One subsystem of EMBL GEMs Eisenbergiella tayi NML 110608, a genome-scale metabolic model of Eisenbergiella tayi NML 110608: 3 reactions and 3 genes.
The model file names no subsystems; reactions are grouped by the subsystem or pathway that their identifiers have in BiGG, VMH, KEGG or MetaCyc, so a group may be only a fragment of its pathway.

1. DCMP deaminase, EC 3.5.4.12
   DCMP + H+ + H2O ⇌ DUMP + Ammonium  (cytosol)
   Genes: BLA28_RS20440 [WP_009251923_1]

2. DCTP deaminase, EC 3.5.4.13
   CTP + H+ + H2O → Ammonium + UTP  (cytosol)
   Genes: WP_044964022.1

3. Uridine kinase (ITP:Uridine), EC 2.7.1.48
   ITP + Uridine → H+ + IDP + UMP  (cytosol)
   Genes: WP_069154472.1

Genes: BLA28_RS20440, WP_044964022.1, WP_069154472.1

Subsystem: Pyrimidine metabolism